One subsystem of Model Exported from COBRA Toolbox (emilpaulitz/PCM), a genome-scale metabolic model of an organism or community that the file does not name: 16 reactions and 19 genes.

- NADP+ + Arogenate → NADPH + CO2, carbon dioxide + L-Tyrosine in the chloroplast. L-arogenate:NADP+ oxidoreductase (EC 1.3.1.78), encoded by ATKyr_1_1G24520.
- H+, proton + Prephenate ⇌ H2O, water + CO2, carbon dioxide + Phenylpyruvate in the chloroplast. prephenate hydro-lyase (decarboxylating; phenylpyruvate-forming) (EC 4.2.1.91, 4.2.1.51), encoded by ATKyr_1_1G17080 or ATKyr_1_2G28540 or ATKyr_1_3G16940 or ATKyr_1_5G29430.
- Ammonia + Chorismate ⇌ H2O, water + Pyruvate + H+, proton + Anthranilate in the chloroplast. chorismate pyruvate-lyase (amino-accepting; anthranilate-forming) (EC 4.1.3.27), encoded by ATKyr_1_5G56670.
- Indoleglycerol phosphate ⇌ 2 H+, proton + Glyceraldehyde 3-phosphate + Indole in the chloroplast. (1S,2R)-1-C-(indol-3-yl)glycerol 3-phosphate D-glyceraldehyde-3-phosphate-lyase (EC 4.2.1.20, 4.1.2.8), encoded by (ATKyr_1_3G49810 and (ATKyr_1_4G34360 or ATKyr_1_5G53640)) or (ATKyr_1_3G49810 and (ATKyr_1_4G34360 or ATKyr_1_5G53640)).
- 3 H+, proton + N-(5-Phospho-D-ribosyl)anthranilate → 1-(2-Carboxyphenylamino)-1-deoxy-D-ribulose 5-phosphate in the chloroplast. N-(5-Phospho-beta-D-ribosyl)anthranilate ketol-isomerase (EC 5.3.1.24), encoded by ATKyr_1_1G36220 or ATKyr_1_5G14320.
- 1-(2-Carboxyphenylamino)-1-deoxy-D-ribulose 5-phosphate → H2O, water + CO2, carbon dioxide + Indoleglycerol phosphate in the chloroplast. 1-(2-Carboxyphenylamino)-1-deoxy-D-ribulose-5-phosphate carboxy-lyase(cyclizing) (EC 4.1.1.48), no gene assigned.
- Serine + Indoleglycerol phosphate → H2O, water + L-Tryptophan + 2 H+, proton + Glyceraldehyde 3-phosphate in the chloroplast. L-serine hydro-lyase [adding 1-C-(indol-3-yl)glycerol 3-phosphate; L-tryptophan and glyceraldehyde-3-phosphate-forming] (EC 4.2.1.20), encoded by (ATKyr_1_3G49810 and (ATKyr_1_4G34360 or ATKyr_1_5G53640)) or (ATKyr_1_3G49810 and (ATKyr_1_4G34360 or ATKyr_1_5G53640)).
- H+, proton + Arogenate → H2O, water + CO2, carbon dioxide + Phenylalanine in the chloroplast. AGN dehydratase (EC 4.2.1.91), encoded by ATKyr_1_1G17080 or ATKyr_1_2G28540 or ATKyr_1_3G16940 or ATKyr_1_5G29430.
- alpha-Ketoglutarate, 2-Oxoglutarate + Phenylalanine ⇌ Glutamate + Phenylpyruvate in the chloroplast. L-Phenylalanine:2-oxoglutarate aminotransferase (EC 2.6.1.1, 2.6.1.9), encoded by ATKyr_1_2G23420 or ATKyr_1_4G39250.
- alpha-Ketoglutarate, 2-Oxoglutarate + Arogenate ⇌ Glutamate + Prephenate in the chloroplast. L-arogenate:2-oxoglutarate aminotransferase (EC 2.6.1.79), encoded by ATKyr_1_2G23420.
- Chorismate ⇌ Prephenate in the chloroplast. Chorismate pyruvatemutase (EC 5.4.99.5), encoded by ATKyr_1_3G38160.
- NADP+ + H+, proton + Prephenate → NADPH + CO2, carbon dioxide + 3-(4-Hydroxyphenyl)pyruvate in the chloroplast. prephenate:NADP+ oxidoreductase(decarboxylating) (EC 1.3.1.13), no gene assigned. Imported from aragem model, gpr from Uniprot
- Oxaloacetate + Arogenate ⇌ Aspartate + Prephenate in the chloroplast. L-arogenate:2-oxoglutarate aminotransferase (EC 2.6.1.57, 2.6.1.78), encoded by At2g22250. Imported from aragem model, gpr from Uniprot
- Serine + Indole → H2O, water + L-Tryptophan in the chloroplast. L-serine hydro-lyase (adding indole; L-tryptophan-forming) (EC 4.2.1.20), encoded by (ATKyr_1_3G49810 and (ATKyr_1_4G34360 or ATKyr_1_5G53640)) or (ATKyr_1_3G49810 and (ATKyr_1_4G34360 or ATKyr_1_5G53640)).
- Diphosphate, Pyrophosphate + N-(5-Phospho-D-ribosyl)anthranilate ⇌ Anthranilate + 5-Phosphoribosyl 1-pyrophosphate in the chloroplast. N-(5-Phospho-D-ribosyl)anthranilate:pyrophosphate phosphoribosyl-transferase (EC 2.4.2.18), encoded by ATKyr_1_5G25640.
- Glutamine + Chorismate → Pyruvate + Glutamate + H+, proton + Anthranilate in the chloroplast. Chorismate pyruvate-lyase (amino-accepting) (EC 4.1.3.27), encoded by (ATKyr_1_5G56670 and ATKyr_1_2G30290 and ATKyr_1_3G51030 and ATKyr_1_5G56670) or (ATKyr_1_5G56670 and ATKyr_1_2G30290 and ATKyr_1_3G51030 and ATKyr_1_5G56670) or (ATKyr_1_5G56670 and ATKyr_1_2G30290 and ATKyr_1_3G51030 and ATKyr_1_5G56670) or (ATKyr_1_5G56670 and ATKyr_1_2G30290 and At5g05730 and ATKyr_1_5G56670) or (ATKyr_1_5G56670 and ATKyr_1_2G30290 and At5g05730 and ATKyr_1_5G56670) or (ATKyr_1_5G56670 and ATKyr_1_2G30290 and At5g05730 and ATKyr_1_5G56670). GPR curated from Uniprot stating that this enzyme is aheterotetramer, and a phylogenetic tree from an MSA of allgenes from KEGG associated to this reaction to find out whichof the genes not manually curated in Uniprot is an isoform ofwhich manually curated subunit.

Genes: ATKyr_1_3G49810, ATKyr_1_4G34360, ATKyr_1_5G53640, ATKyr_1_2G23420, ATKyr_1_4G39250, ATKyr_1_1G24520, ATKyr_1_5G56670, ATKyr_1_2G30290, ATKyr_1_3G51030, At5g05730, ATKyr_1_5G25640, ATKyr_1_1G17080, ATKyr_1_2G28540, ATKyr_1_3G16940, ATKyr_1_5G29430, ATKyr_1_3G38160, ATKyr_1_1G36220, ATKyr_1_5G14320, At2g22250

Subsystem: Phenylalanine, tyrosine and tryptophan biosynthesis